One subsystem of AGORA2 Bacillus atrophaeus C89, a genome-scale metabolic model of Bacillus atrophaeus C89, version 2.01: 48 reactions and 58 genes.

reaction | equation | compartment | EC | gene rule | PMID
(S)-2-methylbutanoyl-CoA:enzyme N6-(dihydrolipoyl)lysine S-(2-methylbutanoyl)transferase | 2-methylbutanoyl-CoA(4-) + dihydrolipoamide <-> S-(2-Methylbutanoyl)-dihydrolipoamide + CoA | cytosol | 2.3.1.168 | UY9_RS02905 | -
3-methylbutanoyl-CoA:enzyme N6-(dihydrolipoyl)lysine | dihydrolipoamide + Isovaleryl-CoA <-> S-(2-Methylbutanoyl)-dihydrolipoamide + CoA | cytosol | 2.3.1.168 | UY9_RS02905 | -
LPAMMBT2 | 2-Methyl-1-hydroxybutyl-TPP + lipoamide <-> S-(2-Methylbutanoyl)-dihydrolipoamide + Thiamine diphosphate | cytosol | 1.2.4.4 | UY9_RS02895 and UY9_RS02900 | -
Branched-chain alpha-keto acid dehydrogenase, E1 component, beta subunit (EC 1.2.4.4) | 3-methyl-2-oxobutanoate + H+ + Thiamine diphosphate -> 2-Methyl-1-hydroxypropyl-TPP + CO2 | cytosol | 1.2.4.4 | UY9_RS02895 and UY9_RS02900 | -
LPAMMPT | 2-Methyl-1-hydroxypropyl-TPP + lipoamide <-> S-(2-Methylpropanoyl)-dihydrolipoamide + Thiamine diphosphate | cytosol | 1.2.4.4 | UY9_RS02895 and UY9_RS02900 | -
2-methylpropanoyl-coa[c]:enzyme N6-(dihydrolipoyl)lysine | dihydrolipoamide + isobutyryl-CoA(4-) <-> S-(2-Methylpropanoyl)-dihydrolipoamide + CoA | cytosol | 2.3.1.168 | UY9_RS02905 | -
3 methyl 2 oxopentanoate decarboxylase | 3-methyl-2-oxopentanoate + H+ + Thiamine diphosphate -> 2-Methyl-1-hydroxybutyl-TPP + CO2 | cytosol | 1.2.4.4 | UY9_RS02895 and UY9_RS02900 | -
4-methyl-2-oxopentanoate decarboxylase | 4-methyl-2-oxopentanoate + H+ + Thiamine diphosphate -> 3-Methyl-1-hydroxybutyl-TPP + CO2 | cytosol | 1.2.4.4 | UY9_RS02900 and UY9_RS02895 | -
LPAMMBT | 3-Methyl-1-hydroxybutyl-TPP + lipoamide <-> S-(3-Methylbutanoyl)-dihydrolipoamide + Thiamine diphosphate | cytosol | 1.2.4.4 | UY9_RS02895 and UY9_RS02900 | -
(S)-2-Aceto-2-hydroxybutanoate pyruvate-lyase (carboxylating) | 2-Oxobutanoate + Hydroxy ethyl Thiamin diphosphate <-> (S)-2-Aceto-2-hydroxybutanoate + Thiamine diphosphate | cytosol | 2.2.1.6 | 334727.3.286_6.peg or 334727.3.287_7.peg | -
(S)-2-Aceto-2-hydroxybutanoate isomerase | (S)-2-Aceto-2-hydroxybutanoate <-> (R)-3-Hydroxy-3-methyl-2-oxopentanoate | cytosol | 1.1.1.86, 5.4.99.3 | (UY9_RS01340 or WP_003325203.1) or (UY9_RS01340 or WP_003325203.1) | -
(R)-2,3-Dihydroxy-3-methylpentanoate:NADP+ oxidoreductase | (R)-2,3-Dihydroxy-3-methylpentanoate + NADP+ <-> (R)-3-Hydroxy-3-methyl-2-oxopentanoate + H+ + NADPH | cytosol | 1.1.1.86 | (UY9_RS01340 or WP_003325203.1) or (UY9_RS01340 or WP_003325203.1) | -
ketol-acid reductoisomerase (2-Acetolactate) | (S)-2-Aceto-2-hydroxybutanoate + H+ + NADPH <-> (R)-2,3-Dihydroxy-3-methylpentanoate + NADP+ | cytosol | 1.1.1.86 | 334727.3.288.peg | -
Dihydroxy-acid dehydratase (2,3-dihydroxy-3-methylpentanoate) | (R)-2,3-Dihydroxy-3-methylpentanoate -> 3-methyl-2-oxopentanoate + H2O | cytosol | 4.2.1.9 | 334727.3.917.peg | -
Isoleucine Transaminase | 2-Oxoglutarate + L-isoleucine <-> 3-methyl-2-oxopentanoate + L-glutamate | cytosol | 2.6.1.42 | 334727.3.1494_18.peg or 334727.3.3031_18.peg | -
Leucine Transaminase | 2-Oxoglutarate + L-leucine <-> 4-methyl-2-oxopentanoate + L-glutamate | cytosol | 2.6.1.42, 2.6.1.6, 2.6.1.67 | 334727.3.1494_18.peg or 334727.3.3031_18.peg | -
Valine Transaminase | 2-Oxoglutarate + L-valine <-> 3-methyl-2-oxobutanoate + L-glutamate | cytosol | 2.6.1.42, 2.6.1.6 | 334727.3.1494_18.peg or 334727.3.3031_18.peg | -
3-methyl-2-oxobutanoate synthase | 3-Carboxy-3-hydroxy-4-methylpentanoate + CoA + H+ <-> 3-methyl-2-oxobutanoate + Acetyl-CoA + H2O | cytosol | 2.3.3.13, 4.1.3.12 | 334727.3.289.peg | -
Valine dehydrogenase (NAD+) | H2O + NAD+ + L-valine <-> 3-methyl-2-oxobutanoate + H+ + NADH + Ammonium | cytosol | 1.4.1.23 | 334727.3.618.peg | -
Valine-pyruvate aminotransferase, reversible | Pyruvate + L-valine <-> 3-methyl-2-oxobutanoate + L-alanine | cytosol | 2.6.1.66 | 334727.3.1398.peg | -
pyruvatethiamin diphosphate acetaldehydetransferase | H+ + Pyruvate + Thiamine diphosphate -> CO2 + Hydroxy ethyl Thiamin diphosphate | cytosol | 2.2.1.6 | (UY9_RS01330 and (ilvN [WP_003325202.1] or UY9_RS01335)) or UY9_RS08375 or (UY9_RS20375 and UY9_RS20380) or (WP_003326653.1 or WP_003325201.1) | -
2-Acetolactate pyruvate-lyase (carboxylating) | (S)-2-Acetolactate + Thiamine diphosphate <-> Hydroxy ethyl Thiamin diphosphate + Pyruvate | cytosol | 2.2.1.6 | 334727.3.286_6.peg or 334727.3.287_7.peg | -
acetolactate synthase | H+ + 2 Pyruvate -> (S)-2-Acetolactate + CO2 | cytosol | 2.2.1.6 | WP_003325201.1 or WP_003326653.1 | -
(S)-2-Acetolactate isomerase | (S)-2-Acetolactate <-> 2-Oxo-3-hydroxyisovalerate | cytosol | 5.4.99.3, 1.1.1.86 | 334727.3.288.peg | -
ketol-acid reductoisomerase (2,3-dihydroxy-3-methylbutanoate) | (R)-2,3-Dihydroxy-3-methylbutanoate + NADP+ <-> 2-Oxo-3-hydroxyisovalerate + H+ + NADPH | cytosol | 1.1.1.86 | 334727.3.288.peg | -
ketol-acid reductoisomerase (2,3-dihydroxy-3-methylbutanoate) | (R)-2,3-Dihydroxy-3-methylbutanoate + NADP+ <-> (S)-2-Acetolactate + H+ + NADPH | cytosol | 1.1.1.86 | 334727.3.288.peg | -
Lipoamide synthase | S-Acetyldihydrolipoamide + Thiamine diphosphate -> Hydroxy ethyl Thiamin diphosphate + lipoamide | cytosol | 1.2.4.1 | UY9_RS20375 and UY9_RS20380 | -
3-hydroxyisobutyryl-CoA hydrolase | (S)-3-Hydroxyisobutyryl-CoA + H2O -> 3-hydroxy-2-methylpropanoate + CoA + H+ | cytosol | 3.1.2.4 | (UY9_RS12935 or UY9_RS12940 or WP_003327702.1) or (WP_003327702.1 or UY9_RS12940 or UY9_RS12935) | -
3 hydroxyisobutyrate dehydrogenase | 3-hydroxy-2-methylpropanoate + NAD+ -> 2-methyl-3-oxopropanoate + H+ + NADH | cytosol | 1.1.1.31 | (UY9_RS12950 or UY9_RS17830 or WP_003327705.1) or (WP_003327006.1 or UY9_RS09895) or (UY9_RS12950 or UY9_RS17830 or WP_003327705.1) | -
methylmalonate-semialdehyde dehydrogenase | 2-methyl-3-oxopropanoate + CoA + NAD+ -> CO2 + NADH + Propanoyl-CoA | cytosol | 1.2.1.27 | UY9_RS06470 or UY9_RS12945 | -
(S)-2-methylbutanoyl-CoA:oxygen 2,3-oxidoreductase | 2 2-methylbutanoyl-CoA(4-) + O2 -> 2 2-methylcrotonoyl-CoA(4-) + 2 H2O | cytosol | 1.3.8.1 | UY9_RS07765 or UY9_RS09905 or UY9_RS12955 or UY9_RS02845 | -
3-Methylbutanoyl-CoA:(acceptor) 2,3-oxidoreductase | FAD + Isovaleryl-CoA <-> 3-methylbut-2-enoyl-CoA(4-) + FADH2 | cytosol | 1.3.8.4 | UY9_RS18690 | -
Methylcrotonyl-CoA carboxylase ireversible | 3-methylbut-2-enoyl-CoA(4-) + ATP + Bicarbonate -> trans-3-methylglutaconyl-CoA(5-) + ADP + H+ + phosphate | cytosol | 6.4.1.4 | UY9_RS18660 and UY9_RS18680 | -
(S)-3-Hydroxy-3-methylglutaryl-CoA hydro-lyase | Hydroxymethylglutaryl-CoA <-> trans-3-methylglutaconyl-CoA(5-) + H2O | cytosol | 4.2.1.18 | (UY9_RS19075 or UY9_RS18665) or (UY9_RS18665 or UY9_RS19075) | -
acyl-CoA dehydrogenase (Isobutiryl-CoA) | 2 isobutyryl-CoA(4-) + O2 -> 2 2-Methylprop-2-enoyl-CoA + 2 H2O | cytosol | 1.3.8.1 | UY9_RS07765 or UY9_RS09905 or UY9_RS12955 or UY9_RS02845 | -
(2S)-alpha-Leucine 2,3-aminomutase | L-leucine <-> (3R)-beta-Leucine | cytosol | - | WP_003327127.1 or UY9_RS00075 or WP_003324913.1 | -
dihydroxy-acid dehydratase (2,3-dihydroxy-3-methylbutanoate) | (R)-2,3-Dihydroxy-3-methylbutanoate -> 3-methyl-2-oxobutanoate + H2O | cytosol | 4.2.1.9 | 334727.3.917.peg | -
(2R,3S)-3-methylmalate:NAD+ oxidoreductase | D-erythro-3-Methylmalate + NAD+ -> 2-Oxobutanoate + CO2 + NADH | cytosol | - | 334727.3.290.peg | -
3-isopropylmalate dehydrogenase (EC 1.1.1.85) | 3-Carboxy-2-hydroxy-4-methylpentanoate + NAD+ <-> 3-Carboxy-4-methyl-2-oxopentanoate + H+ + NADH | cytosol | 1.1.1.85 | 334727.3.290.peg | -
2-Oxo-4-methyl-3-carboxypentanoate decarboxylation | 3-Carboxy-4-methyl-2-oxopentanoate + H+ -> 4-methyl-2-oxopentanoate + CO2 | cytosol | 1.1.1.85 | - | -
3-isopropylmalate dehydratase | 3-Carboxy-2-hydroxy-4-methylpentanoate <-> 2-Isopropylmaleate + H2O | cytosol | 4.2.1.33 | 334727.3.291_15.peg or 334727.3.292_16.peg | -
2-isopropylmalate hydratase | 2-Isopropylmaleate + H2O <-> 3-Carboxy-3-hydroxy-4-methylpentanoate | cytosol | 4.2.1.33 | 334727.3.291_15.peg or 334727.3.292_16.peg | -
L-leucine:NAD+ oxidoreductase(deaminating) irreversible | H2O + L-leucine + NAD+ -> 4-methyl-2-oxopentanoate + H+ + NADH + Ammonium | cytosol | - | 334727.3.618.peg | -
ile-L[c]:nad[c]+ oxidoreductase(deaminating) irreversible | H2O + L-isoleucine + NAD+ -> 3-methyl-2-oxopentanoate + H+ + NADH + Ammonium | cytosol | - | 334727.3.618.peg | -
2-Methylacetyl-CoA thiolase | 2-methylacetoacetyl-CoA(4-) + CoA -> Acetyl-CoA + Propanoyl-CoA | cytosol | 2.3.1.16 | UY9_RS02835 or UY9_RS09900 | -
(2R,3S)-2-methylmalyl-CoA hydro-lyase (2-methylfumaryl-CoA-forming) | L-erythro-3-Methylmalyl-CoA <-> H2O + H+ + Mesaconyl-CoA | cytosol | - | WP_003328842.1 or WP_003328841.1 or WP_003327763.1 or UY9_RS19070 or UY9_RS01220 or WP_003327703.1 or WP_003325180.1 | -
methylmalonate-semialdehyde dehydrogenase (malonic semialdehyde) | CoA + 3-oxopropanoate + NAD+ -> Acetyl-CoA + CO2 + NADH | cytosol | 1.2.1.27 | UY9_RS06470 or UY9_RS12945 | -
3-oxoacid CoA-transferase (Succinyl-CoA: acetoacetate) | Acetoacetate + Succinyl-CoA -> Acetoacetyl-CoA + Succinate | cytosol | 2.8.3.5 | UY9_RS06835 or UY9_RS06830 | -

Subsystem: Valine, leucine, and isoleucine metabolism